One subsystem of miBC2022_Pumilibacter_muris_CLA_AA_M08-draft (thh32/MiMiC2), a genome-scale metabolic model of an organism or community that the file does not name: 25 reactions and 1 gene.

1. 2,5-dioxopentanoate:NADP+ 5-oxidoreductase, EC 1.2.1.3, 1.1.1.70
   H2O + NADP + 2,5-Dioxopentanoate ⇌ 2 H+ + 2-Oxoglutarate + NADPH  (cytosol)
   Genes: NODE_4_length_220726_cov_371.739609_109329_111899

2. Acetaldehyde:NAD+ oxidoreductase, EC 1.2.1.3, 1.1.1.70
   H2O + NAD + Acetaldehyde → 2 H+ + NADH + Acetate  (cytosol)
   Genes: NODE_4_length_220726_cov_371.739609_109329_111899

3. 3-aminopropanal:NAD+ oxidoreductase, EC 1.2.1.3, 1.1.1.70
   2 H+ + NADH + beta-Alanine ⇌ H2O + NAD + 3-Aminopropanal  (cytosol)
   Genes: NODE_4_length_220726_cov_371.739609_109329_111899

4. D-Glyceraldehyde:NAD+ oxidoreductase, EC 1.2.1.3, 1.1.1.70
   H2O + NAD + D-Glyceraldehyde → 2 H+ + NADH + Glycerate  (cytosol)
   Genes: NODE_4_length_220726_cov_371.739609_109329_111899

5. 4-Aminobutyraldehyde:NAD+ oxidoreductase, EC 1.2.1.3, 1.1.1.70
   H2O + NADP + 4-Aminobutanal → 2 H+ + NADPH + GABA  (cytosol)
   Genes: NODE_4_length_220726_cov_371.739609_109329_111899

6. 4-aminobutanal:NAD+ 1-oxidoreductase, EC 1.2.1.3, 1.1.1.70
   H2O + NAD + 4-Aminobutanal → 2 H+ + NADH + GABA  (cytosol)
   Genes: NODE_4_length_220726_cov_371.739609_109329_111899

7. Indole-3-acetaldehyde:NAD+ oxidoreductase, EC 1.2.1.3, 1.1.1.70
   H2O + NAD + Indoleacetaldehyde ⇌ 2 H+ + NADH + Indoleacetate  (cytosol)
   Genes: NODE_4_length_220726_cov_371.739609_109329_111899

8. 2-Propyn-1-al:NAD+ oxidoreductase, EC 1.2.1.3, 1.1.1.70
   H2O + NAD + 2-Propyn-1-al ⇌ 2 H+ + NADH + Propynoate  (cytosol)
   Genes: NODE_4_length_220726_cov_371.739609_109329_111899

9. D-Glucuronolactone:NAD+ oxidoreductase, EC 1.2.1.3, 1.1.1.70
   2 H2O + NAD + Glucurone → 3 H+ + NADH + D-Glucarate  (cytosol)
   Genes: NODE_4_length_220726_cov_371.739609_109329_111899

10. 4-Trimethylammoniobutanal:NAD+ 1-oxidoreductase, EC 1.2.1.3, 1.1.1.70
   H2O + NAD + 4-Trimethylammoniobutanal ⇌ 2 H+ + NADH + gamma-butyrobetaine  (cytosol)
   Genes: NODE_4_length_220726_cov_371.739609_109329_111899

11. 3,4-Dihydroxyphenylacetaldehyde:NAD+ oxidoreductase, EC 1.2.1.3, 1.1.1.70
   H2O + NAD + Protocatechuatealdehyde ⇌ 2 H+ + NADH + Homoprotocatechuate  (cytosol)
   Genes: NODE_4_length_220726_cov_371.739609_109329_111899

12. (S)-Methylmalonate semialdehyde:NAD+ oxidoreductase, EC 1.2.1.3, 1.1.1.70
   H2O + NAD + 3-Oxo-2-methylpropanoate ⇌ 2 H+ + NADH + Methylmalonate  (cytosol)
   Genes: NODE_4_length_220726_cov_371.739609_109329_111899

13. Imidazole acetaldehyde:NAD+ oxidoreductase, EC 1.2.1.3, 1.1.1.70
   H2O + NAD + Imidazole acetaldehyde ⇌ 2 H+ + NADH + 4-Imidazoleacetate  (cytosol)
   Genes: NODE_4_length_220726_cov_371.739609_109329_111899

14. 3alpha,7alpha-Dihydroxy-5beta-cholestan-26-al:NAD+ oxidoreductase, EC 1.2.1.3, 1.1.1.70
   H2O + NAD + 3alpha,7alpha-Dihydroxy-5beta-cholestan-26-al ⇌ 2 H+ + NADH + 3alpha,7alpha-Dihydroxy-5beta-cholestanate  (cytosol)
   Genes: NODE_4_length_220726_cov_371.739609_109329_111899

15. 3,4-Dihydroxymandelaldehyde:NAD+ oxidoreductase, EC 1.2.1.3, 1.1.1.70
   H2O + NAD + 3,4-Dihydroxymandelaldehyde ⇌ 2 H+ + NADH + Dihydroxymandelic acid  (cytosol)
   Genes: NODE_4_length_220726_cov_371.739609_109329_111899

16. 3-Methoxy-4-hydroxyphenylglycolaldehyde:NAD+ oxidoreductase, EC 1.2.1.3, 1.1.1.70
   H2O + NAD + 3-Methoxy-4-hydroxyphenylglycolaldehyde ⇌ 2 H+ + NADH + Vanillylmandelic acid  (cytosol)
   Genes: NODE_4_length_220726_cov_371.739609_109329_111899

17. 5-Hydroxyindoleacetaldehyde:NAD+ oxidoreductase, EC 1.2.1.3, 1.1.1.70
   H2O + NAD + 5-Hydroxyindoleacetaldehyde ⇌ 2 H+ + NADH + 5-Hydroxyindoleacetate  (cytosol)
   Genes: NODE_4_length_220726_cov_371.739609_109329_111899

18. N4-Acetylaminobutanal:NAD+ oxidoreductase, EC 1.2.1.3, 1.1.1.70
   H2O + NAD + N4-Acetylaminobutanal ⇌ 2 H+ + NADH + 4-Acetamidobutanoate  (cytosol)
   Genes: NODE_4_length_220726_cov_371.739609_109329_111899

19. Chloroacetaldehyde:NAD+ oxidoreductase, EC 1.2.1.3, 1.1.1.70
   H2O + NAD + 2-Chloroethanal ⇌ 2 H+ + NADH + Chloroacetic acid  (cytosol)
   Genes: NODE_4_length_220726_cov_371.739609_109329_111899

20. Aldehyde:NAD+ oxidoreductase, EC 1.2.1.3, 1.1.1.70
   H2O + NAD + Perillaldehyde ⇌ 2 H+ + NADH + Perillic acid  (cytosol)
   Genes: NODE_4_length_220726_cov_371.739609_109329_111899

21. 1-octanal dehydrogenase (NAD+), EC 1.2.1.3, 1.1.1.70
   H2O + NAD + octanal ⇌ 2 H+ + NADH + octanoate  (cytosol)
   Genes: NODE_4_length_220726_cov_371.739609_109329_111899

22. fatty aldehyde dehydrogenase, EC 1.2.1.3, 1.1.1.70
   H2O + NAD + 1-Octanal ⇌ 2 H+ + NADH + octanoate  (cytosol)
   Genes: NODE_4_length_220726_cov_371.739609_109329_111899

23. aldehyde dehydrogenase, putative / antiquitin, putative, EC 1.2.1.3, 1.1.1.70
   H2O + NADP + Acetaldehyde → 2 H+ + NADPH + Acetate  (cytosol)
   Genes: NODE_4_length_220726_cov_371.739609_109329_111899

24. 3-Butyn-1-al:NAD+ oxidoreductase, EC 1.2.1.3, 1.1.1.70
   H2O + NAD + 3-Butyn-1-al ⇌ 2 H+ + NADH + 3-Butynoate  (cytosol)
   Genes: NODE_4_length_220726_cov_371.739609_109329_111899

25. ALDEHYDE DEHYDROGENASE, EC 1.2.1.3, 1.1.1.70
   H2O + NAD + 2-Oxopropanal → Pyruvate + 2 H+ + NADH  (cytosol)
   Genes: NODE_4_length_220726_cov_371.739609_109329_111899

Subsystem: fatty acid alpha-oxidation I (plants)